AGORA2 Staphylococcus aureus M0212: Glutathione metabolism
Organism: Staphylococcus aureus M0212
6 reactions and 4 genes.

- L-3-Cyanoalanine + L-glutamate + proton ⇌ gamma-Glutamyl-beta-cyanoalanine + Water in the cytosol. (5-Glutamyl)-peptide:amino-acid 5-glutamyltransferase (EC 2.3.2.2), encoded by UGE_RS04805.
- L-3-Cyanoalanine + L-glutamate + 2 proton → gamma-Glutamyl-3-aminopropiononitrile + Carbon dioxide + Water in the cytosol. (5-Glutamyl)-peptide:amino-acid 5-glutamyltransferase (EC 2.3.2.2), encoded by UGE_RS04805.
- L-cysteinylglycine + Water → L-cysteine + Glycine in the cytosol. Alanyl Aminopeptidase (Cys-Gly) (EC 3.4.11.1, 3.4.11.2, 3.4.11.23, 3.4.13.-, 3.4.13.18), encoded by UGE_RS13395 or UGE_RS08250 or UGE_RS11450.
- ATP + L-cysteine + L-glutamate → ADP + gamma-L-Glutamyl-L-cysteine + proton + hydrogenphosphate in the cytosol. Gamma-Glutamylcysteine Synthetase (EC 6.3.2.2), no gene assigned.
- ATP + gamma-L-Glutamyl-L-cysteine + Glycine → ADP + Reduced glutathione + proton + hydrogenphosphate in the cytosol. Glutathione Synthetase (EC 6.3.2.3), no gene assigned.
- L-cysteinylglycine + L-glutamate → Reduced glutathione + Water in the cytosol. Gamma-glutamyltransferase (EC 2.3.2.2), encoded by UGE_RS04805.

Genes: UGE_RS04805, UGE_RS13395, UGE_RS08250, UGE_RS11450